One subsystem of KBase model GCF_000832985.1, a genome-scale metabolic model of Priestia megaterium NBRC 15308 = ATCC 14581: 15 reactions and 22 genes.
The model file names no subsystems; reactions are grouped by the subsystem or pathway that their identifiers have in BiGG, VMH, KEGG or MetaCyc, so a group may be only a fragment of its pathway.

- 2-Oxoglutarate + L-histidinol-phosphate <-> L-Glutamate + imidazole acetol-phosphate in the cytosol. 5-Amino-2-oxopentanoate:2-oxoglutarate aminotransferase (EC 2.6.1.9), encoded by BG04_RS20495 and BG04_RS06375. KEGG R03243.
- L-Glutamate + Formamide -> H2O + N-Formimino-L-glutamate in the cytosol. N-Formimino-L-glutamate formiminohydrolase (EC 3.5.3.8), encoded by BG04_RS19365. KEGG R02285.
- ATP + PRPP -> PPi + H+ + Phosphoribosyl-ATP in the cytosol. 1-(5-phospho-D-ribosyl)-ATP:diphosphate phospho-alpha-D-ribosyl-transferase (EC 2.4.2.17), encoded by BG04_RS10390. KEGG R01071.
- H2O + Phosphoribosyl-ATP -> PPi + 2 H+ + Phosphoribosyl-AMP in the cytosol. Phosphoribosyl-ATP pyrophosphohydrolase (EC 3.6.1.31), encoded by BG04_RS10360. KEGG R04035.
- H2O + Phosphoribosyl-AMP <-> phosphoribosylformiminoaicar-phosphate in the cytosol. 1-(5-phospho-D-ribosyl)-AMP 1,6-hydrolase (EC 3.5.4.19), encoded by BG04_RS10360. KEGG R04037.
- H+ + phosphoribosylformiminoaicar-phosphate <-> phosphoribulosylformimino-AICAR-phosphate in the cytosol. N-(5'-Phospho-D-ribosylformimino)-5-amino-1- (5''-phospho-D-ribosyl)-4-imidazolecarboxamide ketol-isomerase (EC 5.3.1.16), encoded by BG04_RS10370. KEGG R04640.
- L-Glutamine + phosphoribulosylformimino-AICAR-phosphate -> L-Glutamate + 2 H+ + D-erythro-imidazol-glycerol-phosphate + AICAR in the cytosol. Imidazole-glycerol-3-phosphate synthase (EC 2.4.2.-, 4.1.3.-, 4.3.2.10), encoded by BG04_RS10375 and BG04_RS10365. KEGG R04558.
- D-erythro-imidazol-glycerol-phosphate -> H2O + imidazole acetol-phosphate in the cytosol. D-erythro-1-(Imidazol-4-yl)glycerol 3-phosphate hydro-lyase (EC 4.2.1.19), encoded by BG04_RS10380. KEGG R03457.
- H2O + L-histidinol-phosphate -> Phosphate + L-Histidinol in the cytosol. L-Histidinol-phosphate phosphohydrolase (EC 3.1.3.15), encoded by BG04_RS09080 and BG04_RS16960. KEGG R03013.
- NAD + L-Histidinol <-> NADH + H+ + L-Histidinal in the cytosol. L-Histidinol:NAD+ oxidoreductase (EC 1.1.1.23), encoded by BG04_RS10385. KEGG R03012.
- H2O + NAD + L-Histidinal -> NADH + 2 H+ + L-Histidine in the cytosol. L-Histidinal:NAD+ oxidoreductase (EC 1.1.1.23), encoded by BG04_RS10385. KEGG R01163.
- L-Histidine -> NH3 + Urocanate in the cytosol. L-histidine ammonia-lyase (urocanate-forming) (EC 4.3.1.3), encoded by BG04_RS19350. KEGG R01168.
- H+ + 4-Imidazolone-5-propanoate <-> H2O + Urocanate in the cytosol. 4,5-Dihydro-4-oxo-5-imidazolepropanoate hydro-lyase (EC 4.2.1.49), encoded by BG04_RS19355. KEGG R02914.
- H2O + H+ + 4-Imidazolone-5-propanoate -> N-Formimino-L-glutamate in the cytosol. 4-imidazolone-5-propanoate amidohydrolase (EC 3.5.2.7), encoded by BG04_RS19360 and BG04_RS00700. KEGG R02288.
- H2O + NAD + Imidazole acetaldehyde -> NADH + 2 H+ + 4-Imidazoleacetate in the cytosol. Imidazole acetaldehyde:NAD+ oxidoreductase (EC 1.2.1.3), encoded by BG04_RS28415 and BG04_RS22865 and BG04_RS19200 and BG04_RS21450 and BG04_RS01825 and BG04_RS21975. KEGG R04065.

Subsystem: Histidine metabolism